De Novo Triacylglycerol Biosynthesis TG(8:0/i-21:0/i-21:0) (SMP0110361, PW111404)

Organism: Bos taurus
Category: Metabolic

Summary
A triglyceride (TG, triacylglycerol, TAG, or triacylglyceride) is an ester derived from glycerol and three fatty acids. Triglycerides are the main constituents of body fat in humans and other animals, as well as vegetable fat. They are also present in the blood to enable the bidirectional transference of adipose fat and blood glucose from the liver, and are a major component of human skin oils (Wikipedia). De novo biosynthesis of triglycerides is also known as the phosphatidic acid pathway, and it is mainly associated with the liver and adipose tissue. All membrane-localized enzymes are coloured dark green in the image. First, dihydroxyacetone phosphate (or glycerone phosphate) from glycolysis is used by the cytosolic enzyme glycerol-3-phosphate dehydrogenase [NAD(+)] to synthesize sn-glycerol 3-phosphate. Second, the mitochondrial outer membrane enzyme glycerol-3-phosphate acyltransferase esterifies an acyl-group to the sn-1 position of sn-glycerol 3-phosphate to form 1-acyl-sn-glycerol 3-phosphate (lysophosphatidic acid or LPA). The next three steps are localized to the endoplasmic reticulum membrane. The enzyme 1-acyl-sn-glycerol-3-phosphate acyltransferase converts LPA into phosphatidic acid (1,2-diacyl-sn-glycerol 3-phosphate) by esterifying an acyl-group to the sn-2 position of the glycerol backbone. Next, magnesium-dependent phosphatidate phosphatase catalyzes the conversion of phosphatidic acid into diacylglycerol. Last, the enzyme diacylglycerol O-acyltransferase synthesizes triacylglycerol from diacylglycerol and a fatty acyl-CoA.

Reactions and transport
1. NADH + Dihydroxyacetone phosphate + Hydrogen Ion => NAD + Glycerol 3-phosphate; enzyme: Glycerol-3-phosphate dehydrogenase [NAD(+)], cytoplasmic (GPD1)
2. Octanoyl-CoA + Glycerol 3-phosphate => Coenzyme A + LPA(8:0/0:0); enzyme: Dihydroxyacetone phosphate acyltransferase (GNPAT)
3. Transport: LPA(8:0/0:0) [Mitochondrial Outer Membrane] => LPA(8:0/0:0) [Endoplasmic Reticulum Membrane]
4. LPA(8:0/0:0) + Isoheneicosanoyl-CoA => Coenzyme A + PA(8:0/i-21:0); enzyme: 1-acyl-sn-glycerol-3-phosphate acyltransferase alpha (AGPAT1)
5. Water + PA(8:0/i-21:0) => DG(8:0/i-21:0/0:0) + Phosphate; enzyme: Lipin 1 (LPIN1)
6. DG(8:0/i-21:0/0:0) + Isoheneicosanoyl-CoA => Coenzyme A + TG(8:0/i-21:0/i-21:0); enzyme: Diacylglycerol O-acyltransferase 1 (DGAT1)

Linked pathways
Glycolysis via Dihydroxyacetone phosphate

Proteins
Glycerol-3-phosphate dehydrogenase [NAD(+)], cytoplasmic (GPD1, Q5EA88); Dihydroxyacetone phosphate acyltransferase (GNPAT, A4IF87); Lipin 1 (LPIN1, E1BPE8); Diacylglycerol O-acyltransferase 1 (DGAT1, Q8MK44); 1-acyl-sn-glycerol-3-phosphate acyltransferase alpha (AGPAT1, Q95JH2)

Metabolites
Coenzyme A; DG(8:0/i-21:0/0:0); Dihydroxyacetone phosphate; Glycerol 3-phosphate; Hydrogen Ion; Isoheneicosanoyl-CoA; LPA(8:0/0:0); NAD; NADH; Octanoyl-CoA; PA(8:0/i-21:0); Phosphate; TG(8:0/i-21:0/i-21:0); Water